A KEGG organism pathway
Organism: Microbacterium limosum (Prokaryotes > Bacteria > Actinomycetota > Microbacterium)
Projected from a reference pathway through KEGG orthologs, so not all of it need apply to this organism.

[Reaction sequence 1 (genes listed for only part of it)]
Step 1: Palmitoyl-CoA => trans-Hexadec-2-enoyl-CoA. Palmitoyl-CoA + FAD <=> trans-Hexadec-2-enoyl-CoA + FADH2 (R01279, EC 1.3.3.6). Catalysed by acyl-CoA oxidase: RYJ27_00765.
Step 2: trans-Hexadec-2-enoyl-CoA <=> (S)-3-Hydroxyhexadecanoyl-CoA. Reaction R04738. No gene is listed for this step.
Step 3: (S)-3-Hydroxyhexadecanoyl-CoA <=> 3-Oxopalmitoyl-CoA. Reaction R04737. No gene is listed for this step.
Step 4: 3-Oxopalmitoyl-CoA <=> Tetradecanoyl-CoA + Acetyl-CoA. Tetradecanoyl-CoA + Acetyl-CoA <=> CoA + 3-Oxopalmitoyl-CoA (R03991, EC 2.3.1.16). Catalysed by acetyl-CoA acyltransferase: RYJ27_01385, RYJ27_06195.
Step 5: Tetradecanoyl-CoA => trans-Tetradec-2-enoyl-CoA. Tetradecanoyl-CoA + FAD <=> trans-Tetradec-2-enoyl-CoA + FADH2 (R03990, EC 1.3.3.6). Catalysed by acyl-CoA oxidase: RYJ27_00765.
Step 6: trans-Tetradec-2-enoyl-CoA <=> (S)-3-Hydroxytetradecanoyl-CoA. Reaction R04740. No gene is listed for this step.
Step 7: (S)-3-Hydroxytetradecanoyl-CoA <=> 3-Oxotetradecanoyl-CoA. Reaction R04739. No gene is listed for this step.
Step 8: 3-Oxotetradecanoyl-CoA <=> Lauroyl-CoA + Acetyl-CoA. Lauroyl-CoA + Acetyl-CoA <=> CoA + 3-Oxotetradecanoyl-CoA (R03858, EC 2.3.1.16). Catalysed by acetyl-CoA acyltransferase: RYJ27_01385, RYJ27_06195.
Step 9: Lauroyl-CoA => 2-trans-Dodecenoyl-CoA. Lauroyl-CoA + FAD <=> 2-trans-Dodecenoyl-CoA + FADH2 (R03857, EC 1.3.3.6). Catalysed by acyl-CoA oxidase: RYJ27_00765.
Step 10: 2-trans-Dodecenoyl-CoA <=> (S)-3-Hydroxydodecanoyl-CoA. Reaction R04170. No gene is listed for this step.
Step 11: (S)-3-Hydroxydodecanoyl-CoA <=> 3-Oxododecanoyl-CoA. Reaction R04741. No gene is listed for this step.
Step 12: 3-Oxododecanoyl-CoA <=> Decanoyl-CoA + Acetyl-CoA. Decanoyl-CoA + Acetyl-CoA <=> CoA + 3-Oxododecanoyl-CoA (R04742, EC 2.3.1.16). Catalysed by acetyl-CoA acyltransferase: RYJ27_01385, RYJ27_06195.
Step 13: Decanoyl-CoA => trans-Dec-2-enoyl-CoA. Decanoyl-CoA + FAD <=> trans-Dec-2-enoyl-CoA + FADH2 (R04754, EC 1.3.3.6). Catalysed by acyl-CoA oxidase: RYJ27_00765.
Step 14: trans-Dec-2-enoyl-CoA <=> (S)-Hydroxydecanoyl-CoA. Reaction R04744. No gene is listed for this step.
Step 15: (S)-Hydroxydecanoyl-CoA <=> 3-Oxodecanoyl-CoA. Reaction R04743. No gene is listed for this step.
Step 16: 3-Oxodecanoyl-CoA <=> Octanoyl-CoA + Acetyl-CoA. Octanoyl-CoA + Acetyl-CoA <=> CoA + 3-Oxodecanoyl-CoA (R03778, EC 2.3.1.16). Catalysed by acetyl-CoA acyltransferase: RYJ27_01385, RYJ27_06195.
Step 17: Octanoyl-CoA => trans-Oct-2-enoyl-CoA. Octanoyl-CoA + FAD <=> trans-Oct-2-enoyl-CoA + FADH2 (R03777, EC 1.3.3.6). Catalysed by acyl-CoA oxidase: RYJ27_00765.
Step 18: trans-Oct-2-enoyl-CoA <=> (S)-3-Hydroxyoctanoyl-CoA. Reaction R04746. No gene is listed for this step.
Step 19: (S)-3-Hydroxyoctanoyl-CoA <=> 3-Oxooctanoyl-CoA. Reaction R04745. No gene is listed for this step.
Step 20: 3-Oxooctanoyl-CoA <=> Hexanoyl-CoA + Acetyl-CoA. Hexanoyl-CoA + Acetyl-CoA <=> CoA + 3-Oxooctanoyl-CoA (R04747, EC 2.3.1.16). Catalysed by acetyl-CoA acyltransferase: RYJ27_01385, RYJ27_06195.
Step 21: Hexanoyl-CoA => trans-Hex-2-enoyl-CoA. Hexanoyl-CoA + FAD <=> trans-Hex-2-enoyl-CoA + FADH2 (R04751, EC 1.3.3.6). Catalysed by acyl-CoA oxidase: RYJ27_00765.
Step 22: trans-Hex-2-enoyl-CoA <=> (S)-Hydroxyhexanoyl-CoA. Reaction R04749. No gene is listed for this step.
Step 23: (S)-Hydroxyhexanoyl-CoA <=> 3-Oxohexanoyl-CoA. Reaction R04748. No gene is listed for this step.
Step 24: 3-Oxohexanoyl-CoA <=> Butanoyl-CoA + Acetyl-CoA. Acetyl-CoA + Butanoyl-CoA <=> CoA + 3-Oxohexanoyl-CoA (R01177, EC 2.3.1.16). Catalysed by acetyl-CoA acyltransferase: RYJ27_01385, RYJ27_06195.
Step 25: Butanoyl-CoA <=> Crotonoyl-CoA. Butanoyl-CoA + FAD <=> FADH2 + Crotonoyl-CoA (R01175, EC 1.3.3.6). Catalysed by acyl-CoA oxidase: RYJ27_00765.
Step 26: Crotonoyl-CoA <=> (S)-3-Hydroxybutanoyl-CoA. Reaction R03026. No gene is listed for this step.
Step 27: (S)-3-Hydroxybutanoyl-CoA <=> Acetoacetyl-CoA. Reaction R01975. No gene is listed for this step.
Step 28: Acetoacetyl-CoA <=> Acetyl-CoA. 2 Acetyl-CoA <=> CoA + Acetoacetyl-CoA (R00238, EC 2.3.1.16). Catalysed by acetyl-CoA acyltransferase: RYJ27_01385, RYJ27_06195.

[Reaction sequence 2 (genes listed for only part of it)]
Step 1: Acetyl-CoA => Malonyl-CoA. ATP + Acetyl-CoA + HCO3- <=> ADP + Orthophosphate + Malonyl-CoA (R00742, EC 6.4.1.2). Catalysed by acetyl-CoA/propionyl-CoA/long-chain acyl-CoA carboxylase, biotin carboxylase, biotin carboxyl carrier protein: RYJ27_08990.
Step 2: Malonyl-CoA => Malonyl-[acyl-carrier protein]. Malonyl-CoA + Acyl-carrier protein <=> CoA + Malonyl-[acyl-carrier protein] (R01626, EC 2.3.1.39). Catalysed by [acyl-carrier-protein] S-malonyltransferase: RYJ27_05875.
Step 3: From the substrate of step 1: Acetyl-CoA => Acetyl-[acyl-carrier protein]. Reaction R01624. No gene is listed for this step.
Step 4: Acetyl-[acyl-carrier protein] + Malonyl-[acyl-carrier protein] => Acetoacetyl-[acp]. Acetyl-[acyl-carrier protein] + Malonyl-[acyl-carrier protein] <=> Acetoacetyl-[acp] + CO2 + Acyl-carrier protein (R04355, EC 2.3.1.179). Catalysed by 3-oxoacyl-[acyl-carrier-protein] synthase II: RYJ27_05860.
- Alternative to steps 3-4: Acetyl-CoA + Malonyl-[acyl-carrier protein] => Acetoacetyl-[acp]. Acetyl-CoA + Malonyl-[acyl-carrier protein] <=> Acetoacetyl-[acp] + CoA + CO2 (R10707, EC 2.3.1.180). Catalysed by 3-oxoacyl-[acyl-carrier-protein] synthase III: RYJ27_05870.

[Further reactions]
- Acetoacetyl-[acp] => (3R)-3-Hydroxybutanoyl-[acyl-carrier protein]. (3R)-3-Hydroxybutanoyl-[acyl-carrier protein] + NADP+ <=> Acetoacetyl-[acp] + NADPH + H+ (R04533, EC 1.1.1.100). Catalysed by 3-oxoacyl-[acyl-carrier protein] reductase: RYJ27_02190, RYJ27_06900.
- Butyryl-[acp] + Malonyl-[acyl-carrier protein] => 3-Oxohexanoyl-[acp]. Butyryl-[acp] + Malonyl-[acyl-carrier protein] <=> 3-Oxohexanoyl-[acp] + CO2 + Acyl-carrier protein (R04952, EC 2.3.1.179). Catalysed by 3-oxoacyl-[acyl-carrier-protein] synthase II: RYJ27_05860.
- 3-Oxohexanoyl-[acp] => (3R)-3-Hydroxyhexanoyl-[acyl-carrier protein]. (3R)-3-Hydroxyhexanoyl-[acyl-carrier protein] + NADP+ <=> 3-Oxohexanoyl-[acp] + NADPH + H+ (R04953, EC 1.1.1.100). Catalysed by 3-oxoacyl-[acyl-carrier protein] reductase: RYJ27_02190, RYJ27_06900.
- Hexanoyl-[acp] + Malonyl-[acyl-carrier protein] => 3-Oxooctanoyl-[acp]. Hexanoyl-[acp] + Malonyl-[acyl-carrier protein] <=> 3-Oxooctanoyl-[acp] + CO2 + Acyl-carrier protein (R04957, EC 2.3.1.179). Catalysed by 3-oxoacyl-[acyl-carrier-protein] synthase II: RYJ27_05860.
- 3-Oxooctanoyl-[acp] => (3R)-3-Hydroxyoctanoyl-[acyl-carrier protein]. (3R)-3-Hydroxyoctanoyl-[acyl-carrier protein] + NADP+ <=> 3-Oxooctanoyl-[acp] + NADPH + H+ (R04536, EC 1.1.1.100). Catalysed by 3-oxoacyl-[acyl-carrier protein] reductase: RYJ27_02190, RYJ27_06900.
- Octanoyl-[acp] + Malonyl-[acyl-carrier protein] => 3-Oxodecanoyl-[acp]. Octanoyl-[acp] + Malonyl-[acyl-carrier protein] <=> 3-Oxodecanoyl-[acp] + CO2 + Acyl-carrier protein (R04960, EC 2.3.1.179). Catalysed by 3-oxoacyl-[acyl-carrier-protein] synthase II: RYJ27_05860.
- 3-Oxodecanoyl-[acp] => (3R)-3-Hydroxydecanoyl-[acyl-carrier protein]. (3R)-3-Hydroxydecanoyl-[acyl-carrier protein] + NADP+ <=> 3-Oxodecanoyl-[acp] + NADPH (R04534, EC 1.1.1.100). Catalysed by 3-oxoacyl-[acyl-carrier protein] reductase: RYJ27_02190, RYJ27_06900.
- Decanoyl-[acp] + Malonyl-[acyl-carrier protein] => 3-Oxododecanoyl-[acp]. Decanoyl-[acp] + Malonyl-[acyl-carrier protein] <=> 3-Oxododecanoyl-[acp] + CO2 + Acyl-carrier protein (R04963, EC 2.3.1.179). Catalysed by 3-oxoacyl-[acyl-carrier-protein] synthase II: RYJ27_05860.
- 3-Oxododecanoyl-[acp] => (3R)-3-Hydroxydodecanoyl-[acyl-carrier protein]. (3R)-3-Hydroxydodecanoyl-[acyl-carrier protein] + NADP+ <=> 3-Oxododecanoyl-[acp] + NADPH + H+ (R04964, EC 1.1.1.100). Catalysed by 3-oxoacyl-[acyl-carrier protein] reductase: RYJ27_02190, RYJ27_06900.
- Dodecanoyl-[acyl-carrier protein] + Malonyl-[acyl-carrier protein] => 3-Oxotetradecanoyl-[acp]. Dodecanoyl-[acyl-carrier protein] + Malonyl-[acyl-carrier protein] <=> 3-Oxotetradecanoyl-[acp] + CO2 + Acyl-carrier protein (R04726, EC 2.3.1.179). Catalysed by 3-oxoacyl-[acyl-carrier-protein] synthase II: RYJ27_05860.
- 3-Oxotetradecanoyl-[acp] => (3R)-3-Hydroxytetradecanoyl-[acyl-carrier protein]. (3R)-3-Hydroxytetradecanoyl-[acyl-carrier protein] + NADP+ <=> 3-Oxotetradecanoyl-[acp] + NADPH + H+ (R04566, EC 1.1.1.100). Catalysed by 3-oxoacyl-[acyl-carrier protein] reductase: RYJ27_02190, RYJ27_06900.
- Tetradecanoyl-[acp] + Malonyl-[acyl-carrier protein] => 3-Oxohexadecanoyl-[acp]. Tetradecanoyl-[acp] + Malonyl-[acyl-carrier protein] <=> 3-Oxohexadecanoyl-[acp] + CO2 + Acyl-carrier protein (R04968, EC 2.3.1.179). Catalysed by 3-oxoacyl-[acyl-carrier-protein] synthase II: RYJ27_05860.
- 3-Oxohexadecanoyl-[acp] => (3R)-3-Hydroxypalmitoyl-[acyl-carrier protein]. (3R)-3-Hydroxypalmitoyl-[acyl-carrier protein] + NADP+ <=> 3-Oxohexadecanoyl-[acp] + NADPH + H+ (R04543, EC 1.1.1.100). Catalysed by 3-oxoacyl-[acyl-carrier protein] reductase: RYJ27_02190, RYJ27_06900.
- (6Z,9Z,12Z,15Z,18Z,21Z)-Tetracosahexaenoyl-CoA => (2E,6Z,9Z,12Z,15Z,18Z,21Z)-Tetracosaheptaenoyl-CoA. (6Z,9Z,12Z,15Z,18Z,21Z)-Tetracosahexaenoyl-CoA + Oxygen <=> (2E,6Z,9Z,12Z,15Z,18Z,21Z)-Tetracosaheptaenoyl-CoA + Hydrogen peroxide (R07934, EC 1.3.3.6). Catalysed by acyl-CoA oxidase: RYJ27_00765.
- (6Z,9Z,12Z,15Z,18Z)-Tetracosapentaenoyl-CoA => (2E,6Z,9Z,12Z,15Z,18Z)-Tetracosahexaenoyl-CoA. (6Z,9Z,12Z,15Z,18Z)-Tetracosapentaenoyl-CoA + Oxygen <=> (2E,6Z,9Z,12Z,15Z,18Z)-Tetracosahexaenoyl-CoA + Hydrogen peroxide (R07950, EC 1.3.3.6). Catalysed by acyl-CoA oxidase: RYJ27_00765.
- Hexadecanoic acid => Palmitoyl-CoA. ATP + Hexadecanoic acid + CoA <=> AMP + Palmitoyl-CoA + Diphosphate (R01280, EC 6.2.1.3). Catalysed by long-chain-fatty-acid---CoA ligase: RYJ27_04375, RYJ27_05045.
- Hexadecanoyl-[acp] => 3-Oxostearoyl-[acp]. Hexadecanoyl-[acp] + Malonyl-[acyl-carrier protein] <=> 3-Oxostearoyl-[acp] + Acyl-carrier protein + CO2 (R07762, EC 2.3.1.179). Catalysed by 3-oxoacyl-[acyl-carrier-protein] synthase II: RYJ27_05860.
- 3-Oxostearoyl-[acp] => (3R)-3-Hydroxyoctadecanoyl-[acyl-carrier protein]. 3-Oxostearoyl-[acp] + NADPH + H+ <=> (3R)-3-Hydroxyoctadecanoyl-[acyl-carrier protein] + NADP+ (R07763, EC 1.1.1.100). Catalysed by 3-oxoacyl-[acyl-carrier protein] reductase: RYJ27_02190, RYJ27_06900.

Name of this pathway: Fatty acid metabolism - Microbacterium limosum
KEGG pathway mliy01212
Class: Pathway map

[Modules complete in this genome]
- beta-Oxidation, acyl-CoA synthesis (M00086)
